One subsystem of Bacillus_subtilis_subsp._subtilis_str._168_SEED_model (yw595/SEED), a genome-scale metabolic model of Bacillus subtilis subsp. subtilis str. 168: 9 reactions and 10 genes.
The model file names no subsystems; reactions are grouped by the subsystem or pathway that their identifiers have in BiGG, VMH, KEGG or MetaCyc, so a group may be only a fragment of its pathway.

1. GTP 7,8-8,9-dihydrolase (pyrophosphate-forming), EC 3.5.4.25
   3 H2O + GTP => PPi + Formate + H+ + 2,5-Diamino-6-(5'-phosphoribosylamino)-4-pyrimidineone  (cytosol)
   Genes: peg.2330

2. 2,5-Diamino-6-hydroxy-4-(5-phosphoribosylamino)-pyrimidine, EC 3.5.4.26
   H2O + H+ + 2,5-Diamino-6-(5'-phosphoribosylamino)-4-pyrimidineone => NH3 + 5-Amino-6--5-phosphoribosylaminouracil  (cytosol)
   Genes: peg.2332

3. 5-amino-6-(5-phosphoribitylamino)uracil:NADP+ 1'-oxidoreductase, EC 1.1.1.193
   NADP + 5-Amino-6--5-phosphoribitylaminouracil <=> NADPH + H+ + 5-Amino-6--5-phosphoribosylaminouracil  (cytosol)
   Genes: peg.2332

4. 3,4-Dihydroxy-2-butanone 4-phosphate synthase, EC 4.1.99.12
   D-Ribulose5-phosphate => Formate + H+ + 3-4-dihydroxy-2-butanone4-phosphate  (cytosol)
   Genes: peg.2330

5. 6,7-Dimethyl-8-(1-D-ribityl)lumazine:6,7-dimethyl-8-(1-D-ribityl), EC 2.5.1.78
   4--1-D-Ribitylamino-5-aminouracil + 3-4-dihydroxy-2-butanone4-phosphate <=> 2 H2O + Phosphate + H+ + 6-7-Dimethyl-8--1-D-ribityllumazine  (cytosol)
   Genes: peg.2329

6. 6,7-Dimethyl-8-(1-D-ribityl)lumazine:6,7-dimethyl-8-(1-D-ribityl), EC 2.5.1.9
   2 6-7-Dimethyl-8--1-D-ribityllumazine => Riboflavin + 4--1-D-Ribitylamino-5-aminouracil  (cytosol)
   Genes: (peg.2331) or (peg.2328)

7. ATP:riboflavin 5'-phosphotransferase, EC 2.7.1.26
   ATP + Riboflavin <=> ADP + FMN  (cytosol)
   Genes: (peg.1670) or (peg.2933)

8. ATP:FMN adenylyltransferase, EC 2.7.7.2
   ATP + FMN => PPi + FAD  (cytosol)
   Genes: peg.1670

9. pyrimidine phosphatase, EC 3.1.3.-
   H2O + 5-Amino-6--5-phosphoribitylaminouracil => Phosphate + H+ + 4--1-D-Ribitylamino-5-aminouracil  (cytosol)
   Genes: (MANUAL) or (OPEN) or (PROBLEM)

Genes: peg.2331, peg.2328, peg.2330, peg.2329, peg.2332, MANUAL, OPEN, PROBLEM, peg.1670, peg.2933

Subsystem: Riboflavin metabolism